Histidine metabolism in Streptococcus suis SC070731
Subsystem of Path2Models BMID000000142208, a genome-scale metabolic model of Streptococcus suis SC070731. It holds 1 reaction and 1 gene.
The model assigns no subsystems; reactions are grouped by the KEGG pathway of their KEGG reaction, so a group may be only a fragment of its pathway. Arrows are two-way because the pipeline did not curate directions.

1. 5-Amino-2-oxopentanoate:2-oxoglutarate aminotransferase (MNXR31722_i), EC 2.6.1.9
   3-(imidazol-4-yl)-2-oxopropyl phosphate(2-) + L-glutamate <-> L-histidinol phosphate(1-) + 2-oxoglutarate  (intracellular)
   Genes: NJAUSS_0861